One subsystem of AGORA2 Klebsiella pneumoniae UHKPC26, a genome-scale metabolic model of Klebsiella pneumoniae UHKPC26, version 2.01: 42 reactions and 41 genes.
Reactions are grouped by the subsystem they have in other AGORA2 strains.

reaction | equation | compartment | EC | gene rule | PMID
R07384 | CMP + 2 H+ + Plasmenylethanolamine ⇌ 1-Alkenyl-2-acylglycerol + CDP-ethanolamine(1-) | cytoplasm | - | HK34_RS10265 or WP_002888562.1 | -
Ethanolamine ammonia-lyase | Ethanolamine → Acetaldehyde + Ammonium | cytoplasm | 4.3.1.7 | HK34_RS13175 or HK34_RS06945 or HK34_RS13170 or HK34_RS06940 or WP_004150804.1 or HK34_RS03445 | -
Ethanolamine phosphorylase | Ethanolamine + phosphate → (2-Aminoethyl)phosphonate + Hydrogen peroxide | cytoplasm | 4.99.1.- | HK34_RS19605 or HK34_RS24470 or HK34_RS19935 | -
glucosamine-1-phosphate N-acetyltransferase | Acetyl-CoA + D-Glucosamine 1-phosphate → N-Acetyl-D-glucosamine 1-phosphate + CoA + H+ | cytoplasm | 2.3.1.157 | 1284816.3.981_5_4.peg | -
glutamine synthetase (uaaAgld) | ATP + Ammonium + Undecaprenyl-diphospho-N-acetylmuramoyl-(N-acetylglucosamine)-L-alanyl-D-glutamyl-L-lysyl-D-alanyl-D-alanine → ADP + H+ + phosphate + Undecaprenyl-diphospho-N-acetylmuramoyl-(N-acetylglucosamine)-L-alanyl-D-glutaminyl-L-lysyl-D-alanyl-D-alanine | cytoplasm | 6.3.1.2 | HK34_RS06100 | -
Hexadecanoyl(palmitoyl)-glycerol-3-phosphate O-acyltransferase | Glycerol 3-phosphate + fa6coa,Iso-C16:0 CoA Isohexadecanoyl-CoA ⇌ 1-hexadecanoyl-sn-glycerol 3-phosphate + CoA | cytoplasm | - | WP_002916866.1 or HK34_RS01510 or (HK34_RS04845 and HK34_RS0127985) | -
phosphoglucosamine mutase | D-Glucosamine 1-phosphate ⇌ D-Glucosamine 6-phosphate | cytoplasm | 5.4.2.10 | 1284816.3.4511_3.peg | -
Stearoyl-glycerol-3-phosphate O-acyltransferase | Glycerol 3-phosphate + Stearoyl-CoA (n-C18:0CoA) → 1-octadecanoyl-sn-glycerol 3-phosphate + CoA | cytoplasm | - | HK34_RS01510 or WP_002916866.1 or (HK34_RS04845 and HK34_RS0127985) | -
Tetradecanoyl-CoA(myristoyl)-glycerol-3-phosphate O-acyltransferase | Glycerol 3-phosphate + Tetradecanoyl-CoA (n-C14:0CoA) ⇌ 1-tetradecanoyl-sn-glycerol 3-phosphate + CoA | cytoplasm | - | WP_002916866.1 or HK34_RS01510 or (HK34_RS04845 and HK34_RS0127985) | -
dTDP-4-amino-4,6-dideoxy-D-glucose transaminase | dTDP-4-dehydro-6-deoxy-alpha-D-glucose(2-) + L-glutamate → 2-Oxoglutarate + dTDP-4-amino-4,6-dideoxy-D-galactose | cytoplasm | 2.6.1.59 | HK34_RS16460 | -
dTDP-4-amino-4,6-dideoxy-D-glucose acetyltransferase | Acetyl-CoA + dTDP-4-amino-4,6-dideoxy-D-galactose → CoA + dTDP-4-acetamido-4,6-dideoxy-D-galactose + H+ | cytoplasm | 2.3.1.210 | HK34_RS16455 | -
DTDP-4-Dehydrorhamnose 3, 5-Epimerase | dTDP-4-dehydro-6-deoxy-alpha-D-glucose(2-) → dTDP-4-dehydro-6-deoxy-L-mannose(2-) | cytoplasm | 5.1.3.13 | - | -
myristoyl-lipoteichoic acid synthesis (n=24), linked, N-acetylglucosamine substituted | Myristoyllipoteichoic acid (n=24), linked, unsubstituted + 24 UDP-N-acetyl-alpha-D-glucosamine(2-) ⇌ 24 H+ + Myristoyllipoteichoic acid (n=24), linked, N-acetyl-D-glucosamine + 24 UDP | cytoplasm | 2.7.8.- | HK34_RS08950 or HK34_RS16425 | -
palmitoyl-lipoteichoic acid synthesis (n=24), linked, N-acetylglucosamine substituted | Palmitoyllipoteichoic acid (n=24), linked, unsubstituted + 24 UDP-N-acetyl-alpha-D-glucosamine(2-) ⇌ 24 H+ + Palmitoyllipoteichoic acid (n=24), linked, N-acetyl-D-glucosamine + 24 UDP | cytoplasm | 2.7.8.- | HK34_RS08950 or HK34_RS16425 | -
stearoyl-lipoteichoic acid synthesis (n=24), linked, N-acetylglucosamine substituted | Stearoyllipoteichoic acid (n=24), linked, unsubstituted + 24 UDP-N-acetyl-alpha-D-glucosamine(2-) ⇌ 24 H+ + Stearoyllipoteichoic acid (n=24), linked, N-acetyl-D-glucosamine + 24 UDP | cytoplasm | 2.7.8.- | HK34_RS16425 or HK34_RS08950 | -
anteisopentadecanoyl-lipoteichoic acid synthesis (n=24), linked, N-acetylglucosamine substituted | Anteisopentadecanoyllipoteichoic acid (n=24), linked, unsubstituted + 24 UDP-N-acetyl-alpha-D-glucosamine(2-) ⇌ Anteisopentadecanoyllipoteichoic acid (n=24), linked, N-acetyl-D-glucosamine + 24 H+ + 24 UDP | cytoplasm | 2.7.8.- | HK34_RS16425 or HK34_RS08950 | -
anteisoheptadecanoyl-lipoteichoic acid synthesis (n=24), linked, N-acetylglucosamine substituted | Anteisoheptadecanoyllipoteichoic acid (n=24), linked, unsubstituted + 24 UDP-N-acetyl-alpha-D-glucosamine(2-) ⇌ Anteisoheptadecanoyllipoteichoic acid (n=24), linked, N-acetyl-D-glucosamine + 24 H+ + 24 UDP | cytoplasm | 2.7.8.- | HK34_RS08950 or HK34_RS16425 | -
isotetradecanoyl-lipoteichoic acid synthesis (n=24), linked, N-acetylglucosamine substituted | Isotetradecanoyllipoteichoic acid (n=24), linked, unsubstituted + 24 UDP-N-acetyl-alpha-D-glucosamine(2-) ⇌ 24 H+ + Isotetradecanoyllipoteichoic acid (n=24), linked, N-acetyl-D-glucosamine + 24 UDP | cytoplasm | 2.7.8.- | HK34_RS08950 or HK34_RS16425 | -
isopentadecanoyl-lipoteichoic acid synthesis (n=24), linked, N-acetylglucosamine substituted | Isopentadecanoyllipoteichoic acid (n=24), linked, unsubstituted + 24 UDP-N-acetyl-alpha-D-glucosamine(2-) ⇌ 24 H+ + Isopentadecanoyllipoteichoic acid (n=24), linked, N-acetyl-D-glucosamine + 24 UDP | cytoplasm | 2.7.8.- | HK34_RS16425 or HK34_RS08950 | -
isohexadecanoyl-lipoteichoic acid synthesis (n=24), linked, N-acetylglucosamine substituted | Isohexadecanoyllipoteichoic acid (n=24), linked, unsubstituted + 24 UDP-N-acetyl-alpha-D-glucosamine(2-) ⇌ 24 H+ + Isohexadecanoyllipoteichoic acid (n=24), linked, N-acetyl-D-glucosamine + 24 UDP | cytoplasm | 2.7.8.- | HK34_RS08950 or HK34_RS16425 | -
isoheptadecanoyl-lipoteichoic acid synthesis (n=24), linked, N-acetylglucosamine substituted | Isoheptadecanoyllipoteichoic acid (n=24), linked, unsubstituted + 24 UDP-N-acetyl-alpha-D-glucosamine(2-) ⇌ 24 H+ + Isoheptadecanoyllipoteichoic acid (n=24), linked, N-acetyl-D-glucosamine + 24 UDP | cytoplasm | 2.7.8.- | HK34_RS16425 or HK34_RS08950 | -
Teichoic acid D-alanine substituted export | Peptidoglycan polymer (n-1 subunits) + Prenol-45n teichoic acid-alanine substituted ⇌ glycerol teichoic acid (n=45), linked, D-ala substituted + Undecaprenyl phosphate | cytoplasm | - | unknown gene and HK34_RS05545 | -
UDP-N-acetylglucosamine:undecaprenylphosphate N-acetylglucosamine -1-phosphate transferase | UDP-N-acetyl-alpha-D-glucosamine(2-) + Undecaprenyl phosphate → UMP + Undecaprenyl diphospho N-acetyl-glucosamine | cytoplasm | 2.7.8.33 | HK34_RS16425 or HK34_RS08950 | -
phospho-N-acetylmuramoyl-pentapeptide-transferase (gamma-glutamate) | UDP-N-acetylmuramoyl-L-alanyl-gamma-D-glutamyl-L-lysyl-D-alanyl-D-alanine + Undecaprenyl phosphate → Undecaprenyl-diphospho-N-acetylmuramoyl-L-alanyl-gamma-D-glutamyl-L-lysyl-D-alanyl-D-alanine + UMP | cytoplasm | 2.7.8.13 | WP_002888562.1 or HK34_RS10265 | -
UDP-N-acetylglucosamine-N-acetylmuramyl-(pentapeptide)pyrophosphoryl-undecaprenol N-acetylglucosamine transferase | Undecaprenyl-diphospho-N-acetylmuramoyl-L-alanyl-gamma-D-glutamyl-L-lysyl-D-alanyl-D-alanine + UDP-N-acetyl-alpha-D-glucosamine(2-) → H+ + Undecaprenyl-diphospho-N-acetylmuramoyl-(N-acetylglucosamine)-L-alanyl-gamma-D-glutamyl-L-lysyl-D-alanyl-D-alanine + UDP | cytoplasm | 2.4.1.227 | HK34_RS10280 or WP_002888566.1 | -
glutamine synthetase (uaaGgla) | ATP + Ammonium + Undecaprenyl-diphospho-N-acetylmuramoyl-(N-acetylglucosamine)-L-alanyl-gamma-D-glutamyl-L-lysyl-D-alanyl-D-alanine → ADP + H+ + phosphate + Undecaprenyl-diphospho-N-acetylmuramoyl-(N-acetylglucosamine)-L-alanyl-D-isoglutaminyl-L-lysyl-D-alanyl-D-alanine | cytoplasm | 6.3.1.2 | HK34_RS06100 | -
phospho-N-acetylmuramoyl-pentapeptide-transferase (meso-2,6-diaminopimelate) | Undecaprenyl phosphate + UDP-N-acetylmuramoyl-L-alanyl-D-glutamyl-meso-2,6-diaminopimeloyl-D-alanyl-D-alanine → Undecaprenyl-diphospho-N-acetylmuramoyl-L-alanyl-D-glutamyl-meso-2,6-diaminopimeloyl-D-alanyl-D-alanine + UMP | cytoplasm | 2.7.8.13 | WP_002888562.1 or HK34_RS10265 | -
UDP-N-acetylglucosamine-N-acetylmuramyl-(pentapeptide)pyrophosphoryl-undecaprenol N-acetylglucosamine transferase | UDP-N-acetyl-alpha-D-glucosamine(2-) + Undecaprenyl-diphospho-N-acetylmuramoyl-L-alanyl-D-glutamyl-meso-2,6-diaminopimeloyl-D-alanyl-D-alanine → H+ + Undecaprenyl-diphospho-N-acetylmuramoyl-(N-acetylglucosamine)-L-ala-D-glu-meso-2,6-diaminopimeloyl-D-ala-D-ala + UDP | cytoplasm | 2.4.1.227 | WP_002888566.1 or HK34_RS10280 | -
glutamine synthetase (uaagmda) | ATP + Ammonium + Undecaprenyl-diphospho-N-acetylmuramoyl-(N-acetylglucosamine)-L-ala-D-glu-meso-2,6-diaminopimeloyl-D-ala-D-ala → ADP + H+ + phosphate + Undecaprenyl-diphospho-N-acetylmuramoyl-(N-acetylglucosamine)-L-alanyl-D-glutaminyl-meso-2,6-diaminopimeloyl-D-alanyl-D-alanine | cytoplasm | 6.3.1.2 | HK34_RS06100 | -
Peptidoglycan subunit synthesis | Peptidoglycan polymer (n-1 subunits) + H+ + Undecaprenyl-diphospho-N-acetylmuramoyl-(N-acetylglucosamine)-L-ala-D-glu-meso-2,6-diaminopimeloyl-D-ala-D-ala → Peptidoglycan polymer (n subunits) + CO2 + Undecaprenyl diphosphate | cytoplasm | - | HK34_RS24405 or HK34_RS11495 | -
undecaprenyl-diphosphatase | H2O + Undecaprenyl diphosphate → H+ + phosphate + Undecaprenyl phosphate | cytoplasm | 3.6.1.27 | WP_004144532.1 or WP_004141974.1 or HK34_RS04855 | -
Teichoic acid glucose substituted export | Peptidoglycan polymer (n-1 subunits) + Prenol-45n teichoic acid-glucose substituted ⇌ glycerol teichoic acid (n=45), linked, glucose substituted + Undecaprenyl phosphate | cytoplasm | - | unknown gene and HK34_RS05545 | -
Teichoic acid unsubstituted export | Peptidoglycan polymer (n-1 subunits) + Prenol-45n teichoic acid ⇌ glycerol teichoic acid (n=45), linked, unsubstituted + Undecaprenyl phosphate | cytoplasm | - | HK34_RS05545 and unknown gene | -
UDP-N-acetylenolpyruvoylglucosamine reductase | H+ + NADPH + UDP-N-acetyl-3-O-(1-carboxyvinyl)-D-glucosamine → NADP+ + UDP-N-acetylmuramate | cytoplasm | 1.1.1.158 | HK34_RS02840 or WP_002883510.1 | -
UDP-N-acetylmuramoyl-L-alanine synthetase | L-alanine + ATP + UDP-N-acetylmuramate → ADP + H+ + phosphate + UDP-N-acetylmuramoyl-L-alanine | cytoplasm | 6.3.2.8 | HK34_RS10285 or WP_002903703.1 or WP_002895648.1 | -
UDP-N-acetylmuramoyl-L-alanyl-D-glutamate synthetase | ATP + D-Glutamate + UDP-N-acetylmuramoyl-L-alanine → ADP + H+ + phosphate + UDP-N-acetylmuramoyl-L-alanyl-D-glutamate | cytoplasm | 6.3.2.9 | HK34_RS10270 | -
UDP-N-acetylmuramoyl-L-alanyl-D-glutamate:L-lysine ligase | ATP + L-lysine + UDP-N-acetylmuramoyl-L-alanyl-D-glutamate ⇌ ADP + H+ + phosphate + UDP-N-acetylmuramoyl-L-alanyl-alpha-D-glutamyl-L-lysine | cytoplasm | - | HK34_RS18800 or WP_002916490.1 | -
UDP-N-acetylmuramoyl-L-alanyl-D-glutamyl-meso-2,6-diaminopimelate synthetase | meso-2,6-Diaminoheptanedioate + ATP + UDP-N-acetylmuramoyl-L-alanyl-D-glutamate → ADP + H+ + phosphate + UDP-N-acetylmuramoyl-L-alanyl-D-gamma-glutamyl-meso-2,6-diaminopimelate | cytoplasm | 6.3.2.13 | HK34_RS10255 | -
UDP-N-acetylmuramoyl-L-alanyl-D-glutamyl-meso-2,6-diaminopimeloyl-D-alanyl-D-alanine synthetase | D-Alanyl-D-alanine + ATP + UDP-N-acetylmuramoyl-L-alanyl-D-gamma-glutamyl-meso-2,6-diaminopimelate → ADP + H+ + phosphate + UDP-N-acetylmuramoyl-L-alanyl-D-glutamyl-meso-2,6-diaminopimeloyl-D-alanyl-D-alanine | cytoplasm | 6.3.2.15 | - | -
UDP-N-acetylmuramate:NADP+ oxidoreductase | H+ + NADH + UDP-N-acetyl-3-O-(1-carboxyvinyl)-D-glucosamine → NAD+ + UDP-N-acetylmuramate | cytoplasm | - | WP_002883510.1 | -
Undecaprenyl diphosphate synthase | Farnesyl diphosphate + 8 Isopentenyl diphosphate → 8 Diphosphate + Undecaprenyl diphosphate | cytoplasm | 2.5.1.31 | HK34_RS11610 | -
URFGTT | 2-Octaprenyl-6-methoxy-1,4-benzoquinone + S-Adenosyl-L-methionine → 2-Octaprenyl-3-methyl-6-methoxy-1,4-benzoquinone + S-Adenosyl-L-homocysteine + H+ | cytoplasm | 2.1.1.- | 1284816.3.1998_13.peg | -

Genes: HK34_RS16425, HK34_RS08950, HK34_RS18800, WP_002916490.1, HK34_RS10265, WP_002888562.1, HK34_RS13175, HK34_RS06945, HK34_RS13170, HK34_RS06940, WP_004150804.1, HK34_RS03445, HK34_RS19605, HK34_RS24470, HK34_RS19935, 1284816.3.981_5_4.peg, HK34_RS06100, WP_002916866.1, HK34_RS01510, HK34_RS04845, HK34_RS0127985, HK34_RS24405, HK34_RS11495, 1284816.3.4511_3.peg, HK34_RS16455, HK34_RS16460, HK34_RS05545, HK34_RS10255, HK34_RS10280, WP_002888566.1, HK34_RS10270, HK34_RS10285, WP_002903703.1, WP_002895648.1, HK34_RS02840, WP_002883510.1, WP_004144532.1, WP_004141974.1, HK34_RS04855, HK34_RS11610, 1284816.3.1998_13.peg

Subsystem: Cell wall biosynthesis